A KEGG organism pathway
Organism: Dietzia sp. oral taxon 368 (Prokaryotes > Bacteria > Actinomycetota > Dietzia)
Projected from a reference pathway through KEGG orthologs, so not all of it need apply to this organism.

Reaction sequence 1:
1. D-Fructose 6-phosphate => D-Glucosamine 6-phosphate. L-Glutamine + D-Fructose 6-phosphate <=> L-Glutamate + D-Glucosamine 6-phosphate (R00768, EC 2.6.1.16). Catalysed by glutamine---fructose-6-phosphate transaminase (isomerizing): glmS (C3V38_10165).
2. D-Glucosamine 6-phosphate => alpha-D-Glucosamine 1-phosphate. alpha-D-Glucosamine 1-phosphate <=> D-Glucosamine 6-phosphate (R02060, EC 5.4.2.10). Catalysed by phosphoglucosamine mutase: C3V38_10155.
3. alpha-D-Glucosamine 1-phosphate => N-Acetyl-alpha-D-glucosamine 1-phosphate. Acetyl-CoA + alpha-D-Glucosamine 1-phosphate <=> CoA + N-Acetyl-alpha-D-glucosamine 1-phosphate (R05332, EC 2.3.1.157). Catalysed by bifunctional UDP-N-acetylglucosamine pyrophosphorylase / glucosamine-1-phosphate N-acetyltransferase: glmU (C3V38_00860).
4. N-Acetyl-alpha-D-glucosamine 1-phosphate => UDP-N-acetyl-alpha-D-glucosamine. UTP + N-Acetyl-alpha-D-glucosamine 1-phosphate <=> Diphosphate + UDP-N-acetyl-alpha-D-glucosamine (R00416, EC 2.7.7.23). Catalysed by bifunctional UDP-N-acetylglucosamine pyrophosphorylase / glucosamine-1-phosphate N-acetyltransferase: glmU.
5. UDP-N-acetyl-alpha-D-glucosamine => UDP-N-acetyl-3-(1-carboxyvinyl)-D-glucosamine. Phosphoenolpyruvate + UDP-N-acetyl-alpha-D-glucosamine <=> UDP-N-acetyl-3-(1-carboxyvinyl)-D-glucosamine + Orthophosphate (R00660, EC 2.5.1.7). Catalysed by UDP-N-acetylglucosamine 1-carboxyvinyltransferase: murA (C3V38_09880).
6. UDP-N-acetyl-3-(1-carboxyvinyl)-D-glucosamine => UDP-N-acetylmuramate. UDP-N-acetylmuramate + NAD+ <=> UDP-N-acetyl-3-(1-carboxyvinyl)-D-glucosamine + NADH + H+ (R03191, EC 1.3.1.98). Catalysed by UDP-N-acetylmuramate dehydrogenase: murB (C3V38_03225). Alternatively: UDP-N-acetylmuramate + NADP+ <=> UDP-N-acetyl-3-(1-carboxyvinyl)-D-glucosamine + NADPH + H+ (R03192, EC 1.3.1.98). Catalysed by UDP-N-acetylmuramate dehydrogenase: murB.

Reaction sequence 2:
1. D-Glucose 1-phosphate => dTDP-glucose. dTTP + D-Glucose 1-phosphate <=> Diphosphate + dTDP-glucose (R02328, EC 2.7.7.24). Catalysed by glucose-1-phosphate thymidylyltransferase: rfbA (C3V38_02240).
2. dTDP-glucose => dTDP-4-oxo-6-deoxy-D-glucose. dTDP-glucose <=> dTDP-4-oxo-6-deoxy-D-glucose + H2O (R06513, EC 4.2.1.46). Catalysed by dTDP-glucose 4,6-dehydratase: C3V38_01755, rfbB (C3V38_02245).
3. dTDP-4-oxo-6-deoxy-D-glucose <=> dTDP-4-dehydro-beta-L-rhamnose (R06514, EC 5.1.3.13). Catalysed by dTDP-4-dehydrorhamnose 3,5-epimerase: rfbC (C3V38_02210).
4. dTDP-4-dehydro-beta-L-rhamnose => dTDP-L-rhamnose. dTDP-L-rhamnose + NADP+ <=> dTDP-4-dehydro-beta-L-rhamnose + NADPH + H+ (R02777, EC 1.1.1.133). Catalysed by dTDP-4-dehydrorhamnose reductase: rfbD (C3V38_02235).

Reaction sequence 3:
1. D-Fructose 6-phosphate <=> D-Mannose 6-phosphate. D-Mannose 6-phosphate <=> D-Fructose 6-phosphate (R00772, EC 5.3.1.8). Catalysed by mannose-6-phosphate isomerase: manA (C3V38_10660).
2. D-Mannose 6-phosphate <=> D-Mannose 1-phosphate (R01818, EC 5.4.2.8). Catalysed by phosphomannomutase: C3V38_10525, C3V38_10650.
3. D-Mannose 1-phosphate => GDP-mannose. GTP + D-Mannose 1-phosphate <=> Diphosphate + GDP-mannose (R00885, EC 2.7.7.13). Catalysed by mannose-1-phosphate guanylyltransferase: C3V38_10620.

Reaction sequence 4:
1. UDP-glucose <=> UDP-alpha-D-galactose (R00291, EC 5.1.3.2). Catalysed by UDP-glucose 4-epimerase: C3V38_03125, C3V38_08750, galE (C3V38_13205).
2. UDP-alpha-D-galactose <=> UDP-alpha-D-galactofuranose (R00505, EC 5.4.99.9). Catalysed by UDP-galactopyranose mutase: glf (C3V38_07610).

Reaction sequence 5 (genes listed for only part of it):
1. alpha-D-Glucose => alpha-D-Glucose 6-phosphate. Polyphosphate + alpha-D-Glucose <=> Polyphosphate + alpha-D-Glucose 6-phosphate (R02189, EC 2.7.1.63). Catalysed by polyphosphate glucokinase: C3V38_13260.
2. alpha-D-Glucose 6-phosphate => D-Glucose 1-phosphate. Reaction R00959. No gene is listed for this step.
3. D-Glucose 1-phosphate => UDP-glucose. UTP + D-Glucose 1-phosphate <=> Diphosphate + UDP-glucose (R00289, EC 2.7.7.9). Catalysed by UTP--glucose-1-phosphate uridylyltransferase: C3V38_01060.

Further reactions:
- D-glycero-beta-D-manno-Heptose 7-phosphate => D-glycero-beta-D-manno-Heptose 1,7-bisphosphate. ATP + D-glycero-beta-D-manno-Heptose 7-phosphate <=> ADP + D-glycero-beta-D-manno-Heptose 1,7-bisphosphate (R05646, EC 2.7.1.167). Catalysed by D-beta-D-heptose 7-phosphate kinase / D-beta-D-heptose 1-phosphate adenosyltransferase: rfaE2 (C3V38_01765).
- D-glycero-beta-D-manno-Heptose 1-phosphate => ADP-D-glycero-beta-D-manno-heptose. ATP + D-glycero-beta-D-manno-Heptose 1-phosphate <=> Diphosphate + ADP-D-glycero-beta-D-manno-heptose (R05644, EC 2.7.7.70). Catalysed by D-beta-D-heptose 7-phosphate kinase / D-beta-D-heptose 1-phosphate adenosyltransferase: rfaE2.
- D-Glucose 1-phosphate => ADP-glucose. ATP + D-Glucose 1-phosphate <=> Diphosphate + ADP-glucose (R00948, EC 2.7.7.27). Catalysed by glucose-1-phosphate adenylyltransferase: C3V38_00005, glgC (C3V38_15735).
- alpha-D-Glucose 6-phosphate <=> D-Fructose 6-phosphate (R13199, EC 5.3.1.9). Catalysed by glucose-6-phosphate isomerase: C3V38_01290.
- UDP-L-arabinose <=> UDP-L-arabinofuranose (R09009, EC 5.4.99.9). Catalysed by UDP-galactopyranose mutase: glf.

Name of this pathway: Biosynthesis of nucleotide sugars - Dietzia sp. oral taxon 368
KEGG pathway dit01250
Class: Pathway map

Modules complete in this genome:
- dTDP-L-Rha biosynthesis, Glc-1P => dTDP-L-Rha (M00793)
- UDP-GlcNAc biosynthesis, prokaryotes, Fru-6P => UDP-GlcNAc (M00909)
- UDP-MurNAc biosynthesis, Fru-6P => UDP-MurNAc (M00995)
- UDP-Galf biosynthesis, UDP-Glc => UDP-Galf (M01004)
- GDP-Man biosynthesis, Fru-6P => GDP-Man (M01000)
